Exchange and demand reactions in an organism or community that the file does not name
Subsystem of bin26_SPAdes_re-assembly_contigs.fa_assembly.RAST.mdl (vicru93/Community-scale-metabolic-modelling-in-AD), a genome-scale metabolic model of an organism or community that the file does not name. It holds 104 reactions.

Boundary reactions, extracellular space, both ways: Sulfoacetate; Taurine; Gly-Leu; Enterobactin; Maltohexaose; Cu2+; L-Valine; Melibiose; Vitamin B12r; Ala-Gln; GMP; Putrescine; L-Cysteate; PPi; L-Methionine; Hg2+; Na+; BIOT; Acetate; Folate; Phosphate; gly-asp-L; Vitamin B12; L-Arabinose; gly-glu-L; met-L-ala-L; hexanesulfonate; n-Butanol; Gly-Met; Thiamin; Succinate; Galactose; ala-L-Thr-L; Co2+; NH3; ala-L-asp-L; Xylose; Pyruvate; H2S2O3; Amylotriose; Maltose; Ca2+; L-alanylglycine; Fumarate; Fe2+; NO; H2O; 5-Methylthio-D-ribose; Sulfite; Citrate; gly-pro-L; L-Proline; Gly-Gln; Mn2+; D-Methionine; L-Leucine; Ala-Leu; L-Methionine S-oxide; K+; Formate; Riboflavin; Ala-His; L-Isoleucine; chromate; Calomide; H+; ala-L-glu-L; H2; fe3; Ethanol; Nitrous oxide; AMP; L-methionine R-oxide; Sulfate; Methanol; H2S; gly-asn-L; Spermidine; NADP; Mg; ethanesulfonate; Gly-Tyr; CO2; Acetaldehyde; butanesulfonate; Cd2+; Uracil; Tetrathionate; Zn2+; MOPS; D-Lactate; Pb; Gly-Phe; Cys-Gly; Isethionate; Fe-enterochlin; Cbl; Cl-; Gly-Cys; CoA; methanesulfonate; O2.

Boundary reactions, cytosol, leaves the system: Biomass; glycogen(n-1).